One subsystem of Path2Models BMID000000141481, a genome-scale metabolic model of Gardnerella vaginalis (strain ATCC 14019 / 317): 6 reactions and 6 genes.
The model assigns no subsystems; reactions are grouped by the KEGG pathway of their KEGG reaction, so a group may be only a fragment of its pathway. Arrows are two-way because the pipeline did not curate directions.

- H(+) + 3-Oxostearoyl-[acp] + NADPH <=> 3-Hydroxyoctadecanoyl-[acp] + NADP(+) in the intracellular. R07763 (EC 1.1.1.100), encoded by HMPREF0421_20694 or HMPREF0421_21015 or HMPREF0421_21228. KEGG R07763.
- H2O + (2E)-Octadecenoyl-[acp] <=> 3-Hydroxyoctadecanoyl-[acp] in the intracellular. R07764 (EC 4.2.1.134), encoded by HMPREF0421_21228. KEGG R07764.
- H(+) + 3-oxooctadecanoyl-CoA(4-) + NADPH <=> 3-hydroxyoctadecanoyl-CoA(4-) + NADP(+) in the intracellular. R07759 (EC 1.1.1.-, 1.1.1.211, 1.1.1.330), encoded by HMPREF0421_20694 or HMPREF0421_21015. KEGG R07759.
- CO(2) + 3-Oxostearoyl-[acp] + holo-[acyl-carrier protein] <=> carboxyacetyl-[acyl-carrier protein] + palmitoyl-[acyl-carrier protein] in the intracellular. R07762 (EC 2.3.1.179, 2.3.1.199, 2.3.1.41), encoded by HMPREF0421_21228. KEGG R07762.
- H(+) + NADH(2-) + (2E)-Octadecenoyl-[acp] <=> Octadecanoyl-[acyl-carrier protein] + NAD(+) in the intracellular. R07765 (EC 1.3.1.93), encoded by HMPREF0421_21228. KEGG R07765.
- H2O + palmitoyl-CoA <=> H(+) + palmitate + CoA in the intracellular. Palmitoyl-CoA hydrolase (EC 3.1.2.2, 3.1.2.22), encoded by HMPREF0421_20727 or HMPREF0421_20805 or HMPREF0421_20952. KEGG R01274.

Subsystem: Biosynthesis of unsaturated fatty acids